# Sulfur cycle - Prevotella heparinolytica
KEGG pathway bhf01320
Organism: Prevotella heparinolytica (Prokaryotes > Bacteria > Bacteroidota > Bacteroides)
The steps and any description are KEGG's general ones. This genome's genes are matched to them by orthology.
Class: Pathway map

[Reactions]
  Hydrogen sulfide => L-Cysteine. O-Acetyl-L-serine + Hydrogen sulfide <=> L-Cysteine + Acetate (R00897, EC 2.5.1.47). Catalysed by cysteine synthase: cysK (C3V43_09280), cysK (C3V43_11990).

[Modules complete in this genome]
  Cysteine biosynthesis, serine => cysteine (M00021)
